Folate biosynthesis in an organism or community that the file does not name
Subsystem of FNED7-bin-1_model_KBase_model (celawson87/reverseEcology), a genome-scale metabolic model of an organism or community that the file does not name. It holds 12 reactions and 9 genes.
The model file names no subsystems; reactions are grouped by the subsystem or pathway that their identifiers have in BiGG, VMH, KEGG or MetaCyc, so a group may be only a fragment of its pathway.

- ATP + 6-hydroxymethyl dihydropterin <-> AMP + H+ + 2-Amino-4-hydroxy-6-hydroxymethyl-7-8-dihydropteridinediphosphate in the cytosol_0. ATP 2 amino 4 hydroxy 6 hydroxymethyl 7 8 dihydropteridine 6 pyrophosphotransferase (EC 2.7.6.3), encoded by FNED7-bin-1.genome.CDS.1837.
- ABEE + 2-Amino-4-hydroxy-6-hydroxymethyl-7-8-dihydropteridinediphosphate -> PPi + H+ + Dihydropteroate in the cytosol_0. 2 amino 4 hydroxy 6 hydroxymethyl 7 8 dihydropteridine diphosphate 4 aminobenzoate 2 amino 4 hydroxydihydropteridine 6 methenyltransferase (EC 2.5.1.15), encoded by FNED7-bin-1.genome.CDS.1839.
- ABEE + 6-hydroxymethyl dihydropterin <-> H2O + Dihydropteroate in the cytosol_0. 2 amino 4 hydroxy 6 hydroxymethyl 7 8 dihydropteridine 4 aminobenzoate 2 amino 4 hydroxydihydropteridine 6 methenyltransferase (EC 2.5.1.15), encoded by FNED7-bin-1.genome.CDS.1839.
- ATP + L-Glutamate + Dihydropteroate -> ADP + Phosphate + H+ + Dihydrofolate in the cytosol_0. 7,8-dihydropteroate:L-glutamate ligase (ADP-forming) (EC 6.3.2.12, 6.3.2.17), encoded by (FNED7-bin-1.genome.CDS.2147) and (FNED7-bin-1.genome.CDS.2147).
- L-Glutamine + Chorismate <-> L-Glutamate + ADC in the cytosol_0. chorismate:L-glutamine aminotransferase (EC 2.6.1.85), encoded by ((FNED7-bin-1.genome.CDS.2414 or FNED7-bin-1.genome.CDS.1980)) or ((FNED7-bin-1.genome.CDS.1980 or FNED7-bin-1.genome.CDS.2414)) or ((FNED7-bin-1.genome.CDS.2877)).
- ATP + L-Glutamate + Tetrahydrofolate -> ADP + Phosphate + H+ + THF-L-glutamate in the cytosol_0. Tetrahydrofolate:L-glutamate gamma-ligase (ADP-forming) (EC 6.3.2.17), encoded by (FNED7-bin-1.genome.CDS.2147) and (FNED7-bin-1.genome.CDS.2147).
- ADC -> Pyruvate + H+ + ABEE in the cytosol_0. 4-amino-4-deoxychorismate pyruvate-lyase (EC 4.1.3.38), encoded by FNED7-bin-1.genome.CDS.2876.
- H2O + GTP -> Formamidopyrimidine nucleoside triphosphate in the cytosol_0. GTP 8 9 hydrolase (EC 3.5.4.16), encoded by FNED7-bin-1.genome.CDS.1840.
- H2O + Formamidopyrimidine nucleoside triphosphate <-> Formate + H+ + 2,5-Diaminopyrimidine nucleoside triphosphate in the cytosol_0. formamidopyrimidine nucleoside triphosphate amidohydrolase (EC 3.5.4.16), encoded by FNED7-bin-1.genome.CDS.1840.
- 2,5-Diaminopyrimidine nucleoside triphosphate <-> 2,5-Diamino-6-(5'-triphosphoryl-3',4'-trihydroxy-2'-oxopentyl)- amino-4-oxopyrimidine in the cytosol_0. 2 5 Diaminopyrimidine nucleoside triphosphate mutase (EC 3.5.4.16), encoded by FNED7-bin-1.genome.CDS.1840.
- 2,5-Diamino-6-(5'-triphosphoryl-3',4'-trihydroxy-2'-oxopentyl)- amino-4-oxopyrimidine -> H2O + 7,8-Dihydroneopterin 3'-triphosphate in the cytosol_0. 2 Amino 4 hydroxy 6 erythro 1 2 3 trihydroxypropyl dihydropteridine triphosphate hydrolase (EC 3.5.4.16), encoded by FNED7-bin-1.genome.CDS.1840.
- 3 H2O + 7,8-Dihydroneopterin 3'-triphosphate -> 3 Phosphate + 3 H+ + Dihydroneopterin in the cytosol_0. 2 Amino 4 hydroxy 6 erythro 1 2 3 trihydroxypropyl dihydropteridine triphosphate phosphohydrolase alkaline optimum (EC 3.1.3.1), encoded by FNED7-bin-1.genome.CDS.2192.

Genes: FNED7-bin-1.genome.CDS.1839, FNED7-bin-1.genome.CDS.1840, FNED7-bin-1.genome.CDS.1837, FNED7-bin-1.genome.CDS.2192, FNED7-bin-1.genome.CDS.2876, FNED7-bin-1.genome.CDS.2414, FNED7-bin-1.genome.CDS.1980, FNED7-bin-1.genome.CDS.2877, FNED7-bin-1.genome.CDS.2147